LPL_RA8 (Devlin-Moyer/macaw): UDP-N-acetylmuramoyl-pentapeptide biosynthesis I (meso-diaminopimelate containing)
Organism: Lactiplantibacillus plantarum WCFS1
7 reactions and 8 genes.

reaction | equation | compartment | EC | gene rule | PMID
DALADALALIG-RXN: D-alanine:D-alanine ligase;D-alanine--D-alanine ligase;D-alaninemdashD-alanine ligase;D-alanine-D-alanine ligase | ATP + 2 D-alanine -> ADP + D-alanyl-D-alanine + H+ + phosphate | system | 6.3.2.4 | lp_2345 | -
UDP-NACMURALGLDAPAALIG-RXN: D-alanyl-D-alanine-adding enzyme;UDP-N-acetylmuramoyl-tripeptide--D-alanyl-D-alanine ligase | ATP + D-alanyl-D-alanine + UDP-N-acetyl-alpha-D-muramoyl-L-alanyl-gamma-D-glutamyl-meso-2,6-diaminopimelate -> ADP + UDP-N-acetyl-alpha-D-muramoyl-L-alanyl-gamma-D-glutamyl-meso-2,6-diaminopimeloyl-D-alanyl-D-alanine + H+ + phosphate | system | 6.3.2.10 | lp_0518 | -
GLUTRACE-RXN: glutamate racemase | L-glutamate <-> D-glutamate | system | 5.1.1.3 | lp_2268 | -
UDP-NACMURALA-GLU-LIG-RXN: UDP-N-acetylmuramoylalanine--D-glutamate ligase;UDP-N-acetylmuramoyl-L-alaninemdashD-glutamate ligase | ATP + UDP-N-acetyl-alpha-D-muramoyl-L-alanine + D-glutamate -> ADP + H+ + phosphate + UDP-N-acetyl-alpha-D-muramoyl-L-alanyl-D-glutamate | system | 6.3.2.9 | lp_2197 | -
UDPNACETYLGLUCOSAMENOLPYRTRANS-RXN: UDP-N-acetylglucosamine 1-carboxyvinyltransferase;UDP-N-acetylglucosamine enolpyruvyl transferase | phosphoenolpyruvate + UDP-N-acetyl-alpha-D-glucosamine -> phosphate + UDP-N-acetyl-alpha-D-glucosamine-enolpyruvate | system | 2.5.1.7 | lp_0510 or lp_2361 | -
UDPNACETYLMURAMATEDEHYDROG-RXN: UDP-N-acetylenolpyruvoylglucosamine reductase;UDP-N-acetylenolpyruvylglucosamine reductase | NADPH + H+ + UDP-N-acetyl-alpha-D-glucosamine-enolpyruvate -> NADP+ + UDP-N-acetyl-alpha-D-muramate | system | 1.3.1.98 | lp_0814 | -
UDP-NACMUR-ALA-LIG-RXN: UDP-N-acetylmuramate--L-alanine ligase;UDP-N-acetylmuramoyl--L-alanine ligase;UDP-N-acetylmuramatemdashL-alanine ligase | ATP + L-alanine + UDP-N-acetyl-alpha-D-muramate -> ADP + UDP-N-acetyl-alpha-D-muramoyl-L-alanine + H+ + phosphate | system | 6.3.2.8 | lp_1462 | -